Pathway: Metabolic pathways - Methanobacterium sp. MZ-A1 (part 2 of 4)
KEGG pathway metn01100
Organism: Methanobacterium sp. MZ-A1 (Prokaryotes > Archaea > Methanobacteriota > Methanobacterium)
Derived from the reference map by orthology, which does not show that the pathway is active here.

## Adenine ribonucleotide biosynthesis, IMP => ADP,ATP (module M00049, complete in this genome)
Step 4: ADP <=> ATP. ATP + NDP <=> ADP + Nucleoside triphosphate (R00331, EC 2.7.4.6). Catalysed by nucleoside-diphosphate kinase: BK008_01435.

## Isoleucine biosynthesis, pyruvate => 2-oxobutanoate (module M00535, complete in this genome)
Step 1: Pyruvate <=> (R)-2-Methylmalate. Acetyl-CoA + Pyruvate + H2O <=> (R)-2-Methylmalate + CoA (R07399, EC 2.3.3.21). Catalysed by (R)-citramalate synthase: BK008_07505.
Step 2: (R)-2-Methylmalate <=> 2-Methylmaleate. (R)-2-Methylmalate <=> 2-Methylmaleate + H2O (R03896, EC 4.2.1.35). Catalysed by 3-isopropylmalate/(R)-2-methylmalate dehydratase large subunit: BK008_04650; 3-isopropylmalate/(R)-2-methylmalate dehydratase small subunit: BK008_04645.
Step 3: 2-Methylmaleate <=> D-erythro-3-Methylmalate. 2-Methylmaleate + H2O <=> D-erythro-3-Methylmalate (R03898, EC 4.2.1.35). Catalysed by 3-isopropylmalate/(R)-2-methylmalate dehydratase large subunit: BK008_04650; 3-isopropylmalate/(R)-2-methylmalate dehydratase small subunit: BK008_04645.
Step 4: D-erythro-3-Methylmalate <=> 2-Oxobutanoate. 2-Oxobutanoate + CO2 + NADH + H+ <=> D-erythro-3-Methylmalate + NAD+ (R00994, EC 1.1.1.85). Catalysed by 3-isopropylmalate dehydrogenase: BK008_04640.

## Leucine biosynthesis, 2-oxoisovalerate => 2-oxoisocaproate (module M00432, complete in this genome)
Step 1: 3-Methyl-2-oxobutanoic acid + Acetyl-CoA <=> alpha-Isopropylmalate. alpha-Isopropylmalate + CoA <=> Acetyl-CoA + 3-Methyl-2-oxobutanoic acid + H2O (R01213, EC 2.3.3.13). Catalysed by 2-isopropylmalate synthase: BK008_05455.
Step 2: alpha-Isopropylmalate => (2R,3S)-3-Isopropylmalate. alpha-Isopropylmalate <=> 2-Isopropylmaleate + H2O (R03968, EC 4.2.1.33). Catalysed by 3-isopropylmalate/(R)-2-methylmalate dehydratase large subunit: BK008_04650; 3-isopropylmalate/(R)-2-methylmalate dehydratase small subunit: BK008_04645. Then: (2R,3S)-3-Isopropylmalate <=> 2-Isopropylmaleate + H2O (R04001, EC 4.2.1.33). Catalysed by 3-isopropylmalate/(R)-2-methylmalate dehydratase large subunit: BK008_04650; 3-isopropylmalate/(R)-2-methylmalate dehydratase small subunit: BK008_04645.
Step 3: (2R,3S)-3-Isopropylmalate <=> 4-Methyl-2-oxopentanoate. (2R,3S)-3-Isopropylmalate + NAD+ <=> (2S)-2-Isopropyl-3-oxosuccinate + NADH + H+ (R04426, EC 1.1.1.85). Catalysed by 3-isopropylmalate dehydrogenase: BK008_04640. Then: 4-Methyl-2-oxopentanoate + CO2 <=> (2S)-2-Isopropyl-3-oxosuccinate (R01652). Non-enzymatic.

## dTDP-L-Rha biosynthesis, Glc-1P => dTDP-L-Rha (module M00793, complete in this genome)
Step 1: D-Glucose 1-phosphate <=> dTDP-glucose. dTTP + D-Glucose 1-phosphate <=> Diphosphate + dTDP-glucose (R02328, EC 2.7.7.24). Catalysed by glucose-1-phosphate thymidylyltransferase: BK008_12165; UDP-N-acetylglucosamine diphosphorylase / glucose-1-phosphate thymidylyltransferase / UDP-N-acetylgalactosamine diphosphorylase / glucosamine-1-phosphate N-acetyltransferase / galactosamine-1-phosphate N-acetyltransferase: BK008_07835.
Step 2: dTDP-glucose <=> dTDP-4-oxo-6-deoxy-D-glucose. dTDP-glucose <=> dTDP-4-oxo-6-deoxy-D-glucose + H2O (R06513, EC 4.2.1.46). Catalysed by dTDP-glucose 4,6-dehydratase: BK008_07330.
Step 3: dTDP-4-oxo-6-deoxy-D-glucose <=> dTDP-4-dehydro-beta-L-rhamnose (R06514, EC 5.1.3.13). Catalysed by dTDP-4-dehydrorhamnose 3,5-epimerase: BK008_07325.
Step 4: dTDP-4-dehydro-beta-L-rhamnose <=> dTDP-L-rhamnose. dTDP-L-rhamnose + NADP+ <=> dTDP-4-dehydro-beta-L-rhamnose + NADPH + H+ (R02777, EC 1.1.1.133). Catalysed by dTDP-4-dehydrorhamnose reductase: BK008_11600.

## UDP-GlcNAc biosynthesis, prokaryotes, Fru-6P => UDP-GlcNAc (module M00909, complete in this genome)
Step 1: D-Fructose 6-phosphate <=> D-Glucosamine 6-phosphate. L-Glutamine + D-Fructose 6-phosphate <=> L-Glutamate + D-Glucosamine 6-phosphate (R00768, EC 2.6.1.16). Catalysed by glutamine---fructose-6-phosphate transaminase (isomerizing): BK008_09750.
Step 2: D-Glucosamine 6-phosphate <=> alpha-D-Glucosamine 1-phosphate. alpha-D-Glucosamine 1-phosphate <=> D-Glucosamine 6-phosphate (R02060, EC 5.4.2.10). Catalysed by phosphoglucosamine mutase: BK008_07840.
Step 3: alpha-D-Glucosamine 1-phosphate <=> N-Acetyl-alpha-D-glucosamine 1-phosphate. Acetyl-CoA + alpha-D-Glucosamine 1-phosphate <=> CoA + N-Acetyl-alpha-D-glucosamine 1-phosphate (R05332, EC 2.3.1.157). Catalysed by UDP-N-acetylglucosamine diphosphorylase / glucose-1-phosphate thymidylyltransferase / UDP-N-acetylgalactosamine diphosphorylase / glucosamine-1-phosphate N-acetyltransferase / galactosamine-1-phosphate N-acetyltransferase: BK008_07835.
Step 4: N-Acetyl-alpha-D-glucosamine 1-phosphate <=> UDP-N-acetyl-alpha-D-glucosamine. UTP + N-Acetyl-alpha-D-glucosamine 1-phosphate <=> Diphosphate + UDP-N-acetyl-alpha-D-glucosamine (R00416, EC 2.7.7.23). Catalysed by UDP-N-acetylglucosamine diphosphorylase / glucose-1-phosphate thymidylyltransferase / UDP-N-acetylgalactosamine diphosphorylase / glucosamine-1-phosphate N-acetyltransferase / galactosamine-1-phosphate N-acetyltransferase: BK008_07835.

## C10-C20 isoprenoid biosynthesis, bacteria (module M00364, complete in this genome)
Step 1: Dimethylallyl diphosphate + Isopentenyl diphosphate <=> Geranyl diphosphate. Dimethylallyl diphosphate + Isopentenyl diphosphate <=> Diphosphate + Geranyl diphosphate (R01658, EC 2.5.1.1). Catalysed by geranylgeranyl diphosphate synthase, type I: BK008_00120.
Step 2: Geranyl diphosphate + Isopentenyl diphosphate <=> trans,trans-Farnesyl diphosphate. Geranyl diphosphate + Isopentenyl diphosphate <=> Diphosphate + trans,trans-Farnesyl diphosphate (R02003, EC 2.5.1.10). Catalysed by geranylgeranyl diphosphate synthase, type I: BK008_00120.
Step 3: trans,trans-Farnesyl diphosphate + Isopentenyl diphosphate <=> Geranylgeranyl diphosphate. trans,trans-Farnesyl diphosphate + Isopentenyl diphosphate <=> Diphosphate + Geranylgeranyl diphosphate (R02061, EC 2.5.1.29). Catalysed by geranylgeranyl diphosphate synthase, type I: BK008_00120.

## Acetyl-CoA pathway, CO2 => acetyl-CoA (module M00422, complete in this genome)
Step 1: CO2 <=> CO. CO + H2O + 2 Oxidized ferredoxin <=> CO2 + 2 Reduced ferredoxin + 2 H+ (R07157, EC 1.2.7.4). Catalysed by anaerobic carbon-monoxide dehydrogenase, CODH/ACS complex subunit alpha: BK008_02455; anaerobic carbon-monoxide dehydrogenase, CODH/ACS complex subunit epsilon: BK008_02450; anaerobic carbon-monoxide dehydrogenase iron sulfur subunit: BK008_02325, BK008_02330.
Step 2: CO <=> Acetyl-CoA. Reaction R09096 (BK008_02445, BK008_02435, BK008_02430), as in step 3 of module M00357. Alternatively: Acetyl-CoA + Tetrahydrosarcinapterin <=> CoA + 5-Methyl-H4SPT + CO (R10219). Catalysed by acetyl-CoA decarbonylase/synthase, CODH/ACS complex subunit beta: BK008_02445; acetyl-CoA decarbonylase/synthase, CODH/ACS complex subunit delta: BK008_02435; acetyl-CoA decarbonylase/synthase, CODH/ACS complex subunit gamma: BK008_02430.

## Pyruvate oxidation, pyruvate => acetyl-CoA (module M00307, complete in this genome)
Step 1: Pyruvate + Thiamin diphosphate => 2-(alpha-Hydroxyethyl)thiamine diphosphate. Pyruvate + Thiamin diphosphate <=> 2-(alpha-Hydroxyethyl)thiamine diphosphate + CO2 (R00014, EC 2.2.1.6). Catalysed by acetolactate synthase I/II/III large subunit: BK008_01885, BK008_05300; acetolactate synthase I/III small subunit: BK008_05295.
Step 2: 2-(alpha-Hydroxyethyl)thiamine diphosphate + Enzyme N6-(lipoyl)lysine => [Dihydrolipoyllysine-residue acetyltransferase] S-acetyldihydrolipoyllysine + Thiamin diphosphate. Reaction R03270. No gene is listed for this step.
Step 3: [Dihydrolipoyllysine-residue acetyltransferase] S-acetyldihydrolipoyllysine => Acetyl-CoA + Enzyme N6-(dihydrolipoyl)lysine. Reaction R02569. No gene is listed for this step.
* Alternative to steps 1-3: Pyruvate <=> Acetyl-CoA. Pyruvate + CoA + NAD+ <=> Acetyl-CoA + CO2 + NADH + H+ (R00209, EC 1.2.1.104). Catalysed by dihydrolipoyl dehydrogenase: BK008_07090. Alternatively: 2 Reduced ferredoxin + Acetyl-CoA + CO2 + 2 H+ <=> 2 Oxidized ferredoxin + Pyruvate + CoA (R01196, EC 1.2.7.1, 1.2.7.11). Catalysed by pyruvate ferredoxin oxidoreductase alpha subunit: porA (BK008_02315); pyruvate ferredoxin oxidoreductase beta subunit: BK008_02320; pyruvate ferredoxin oxidoreductase delta subunit: BK008_02310; pyruvate ferredoxin oxidoreductase gamma subunit: BK008_02305; 2-oxoglutarate/2-oxoacid ferredoxin oxidoreductase subunit alpha: BK008_06295, BK008_06520; 2-oxoglutarate/2-oxoacid ferredoxin oxidoreductase subunit beta: BK008_06300, BK008_06525.
Step 4: Enzyme N6-(dihydrolipoyl)lysine <=> Enzyme N6-(lipoyl)lysine. Enzyme N6-(dihydrolipoyl)lysine + NAD+ <=> Enzyme N6-(lipoyl)lysine + NADH + H+ (R07618, EC 1.8.1.4). Catalysed by dihydrolipoyl dehydrogenase: BK008_07090.

## Arginine biosynthesis, ornithine => arginine (module M00844, complete in this genome)
Step 1: Carbamoyl phosphate + L-Ornithine <=> L-Citrulline. Carbamoyl phosphate + L-Ornithine <=> Orthophosphate + L-Citrulline (R01398, EC 2.1.3.3). Catalysed by ornithine carbamoyltransferase: BK008_05315.
Step 2: L-Citrulline + L-Aspartate <=> N-(L-Arginino)succinate. ATP + L-Citrulline + L-Aspartate <=> AMP + Diphosphate + N-(L-Arginino)succinate (R01954, EC 6.3.4.5). Catalysed by argininosuccinate synthase: BK008_03935.
Step 3: N-(L-Arginino)succinate <=> L-Arginine + Fumarate. N-(L-Arginino)succinate <=> Fumarate + L-Arginine (R01086, EC 4.3.2.1). Catalysed by argininosuccinate lyase: BK008_01490.

## Pentose phosphate pathway, archaea, fructose-6P => ribose-5P (module M00580, complete in this genome)
Step 1: D-Fructose 6-phosphate <=> D-arabino-Hex-3-ulose 6-phosphate. D-arabino-Hex-3-ulose 6-phosphate <=> D-Fructose 6-phosphate (R05339, EC 5.3.1.27). Catalysed by 6-phospho-3-hexuloisomerase: BK008_01390, BK008_05945.
Step 2: D-arabino-Hex-3-ulose 6-phosphate <=> D-Ribulose 5-phosphate. D-Ribulose 5-phosphate + Formaldehyde <=> D-arabino-Hex-3-ulose 6-phosphate (R05338, EC 4.1.2.43). Catalysed by 3-hexulose-6-phosphate synthase: BK008_07745; bifunctional enzyme Fae/Hps: BK008_05430.
Step 3: D-Ribulose 5-phosphate <=> D-Ribose 5-phosphate. Reaction R01056. No gene is listed for this step.

## Histidine biosynthesis, PRPP => histidine (module M00026, partly present)
Step 1: 5-Phospho-alpha-D-ribose 1-diphosphate <=> 1-(5-Phospho-D-ribosyl)-ATP. 1-(5-Phospho-D-ribosyl)-ATP + Diphosphate <=> ATP + 5-Phospho-alpha-D-ribose 1-diphosphate (R01071, EC 2.4.2.17). Catalysed by ATP phosphoribosyltransferase: BK008_05705.
Step 2: 1-(5-Phospho-D-ribosyl)-ATP <=> Phosphoribosyl-AMP. 1-(5-Phospho-D-ribosyl)-ATP + H2O <=> Phosphoribosyl-AMP + Diphosphate (R04035, EC 3.6.1.31). Catalysed by phosphoribosyl-ATP pyrophosphohydrolase: BK008_03365.
Step 3: Phosphoribosyl-AMP <=> 5-(5-Phospho-D-ribosylaminoformimino)-1-(5-phosphoribosyl)-imidazole-4-carboxamide. Phosphoribosyl-AMP + H2O <=> 5-(5-Phospho-D-ribosylaminoformimino)-1-(5-phosphoribosyl)-imidazole-4-carboxamide (R04037, EC 3.5.4.19). Catalysed by phosphoribosyl-AMP cyclohydrolase: BK008_01365.
Step 4: 5-(5-Phospho-D-ribosylaminoformimino)-1-(5-phosphoribosyl)-imidazole-4-carboxamide <=> N-(5'-Phospho-D-1'-ribulosylformimino)-5-amino-1-(5''-phospho-D-ribosyl)-4-imidazolecarboxamide (R04640, EC 5.3.1.16). Catalysed by phosphoribosylformimino-5-aminoimidazole carboxamide ribotide isomerase: BK008_08705, BK008_09280.
Step 5: N-(5'-Phospho-D-1'-ribulosylformimino)-5-amino-1-(5''-phospho-D-ribosyl)-4-imidazolecarboxamide <=> D-erythro-1-(Imidazol-4-yl)glycerol 3-phosphate. N-(5'-Phospho-D-1'-ribulosylformimino)-5-amino-1-(5''-phospho-D-ribosyl)-4-imidazolecarboxamide + L-Glutamine <=> D-erythro-1-(Imidazol-4-yl)glycerol 3-phosphate + 1-(5'-Phosphoribosyl)-5-amino-4-imidazolecarboxamide + L-Glutamate (R04558, EC 4.3.2.10). Catalysed by imidazole glycerol-phosphate synthase subunit HisF: BK008_04900, BK008_05735; imidazole glycerol-phosphate synthase subunit HisH: BK008_05595.
Step 6: D-erythro-1-(Imidazol-4-yl)glycerol 3-phosphate <=> 3-(Imidazol-4-yl)-2-oxopropyl phosphate. D-erythro-1-(Imidazol-4-yl)glycerol 3-phosphate <=> 3-(Imidazol-4-yl)-2-oxopropyl phosphate + H2O (R03457, EC 4.2.1.19). Catalysed by imidazoleglycerol-phosphate dehydratase: BK008_05415.
Step 7: 3-(Imidazol-4-yl)-2-oxopropyl phosphate <=> L-Histidinol phosphate. L-Histidinol phosphate + 2-Oxoglutarate <=> 3-(Imidazol-4-yl)-2-oxopropyl phosphate + L-Glutamate (R03243, EC 2.6.1.9). Catalysed by histidinol-phosphate aminotransferase: BK008_07825.
Step 8: L-Histidinol phosphate <=> L-Histidinol. Reaction R03013. No gene is listed for this step.
Step 9: L-Histidinol <=> L-Histidinal. L-Histidinol + NAD+ <=> L-Histidinal + NADH + H+ (R03012, EC 1.1.1.23). Catalysed by histidinol dehydrogenase: BK008_10605.
Step 10: L-Histidinal <=> L-Histidine. L-Histidinal + H2O + NAD+ <=> L-Histidine + NADH + H+ (R01163, EC 1.1.1.23). Catalysed by histidinol dehydrogenase: BK008_10605.

## De novo purine biosynthesis, PRPP + glutamine => IMP (module M00048, partly present)
Step 1: 5-Phospho-alpha-D-ribose 1-diphosphate + L-Glutamine <=> 5-Phosphoribosylamine. 5-Phosphoribosylamine + Diphosphate + L-Glutamate <=> L-Glutamine + 5-Phospho-alpha-D-ribose 1-diphosphate + H2O (R01072, EC 2.4.2.14). Catalysed by amidophosphoribosyltransferase: BK008_07375.
Step 2: 5-Phosphoribosylamine <=> 5'-Phosphoribosylglycinamide. ATP + 5-Phosphoribosylamine + Glycine <=> ADP + Orthophosphate + 5'-Phosphoribosylglycinamide (R04144, EC 6.3.4.13). Catalysed by phosphoribosylamine---glycine ligase: BK008_05305.
Step 3: 5'-Phosphoribosylglycinamide <=> 5'-Phosphoribosyl-N-formylglycinamide. Reaction R04325 or R06974. No gene is listed for this step.
Step 4: 5'-Phosphoribosyl-N-formylglycinamide <=> 2-(Formamido)-N1-(5'-phosphoribosyl)acetamidine. ATP + 5'-Phosphoribosyl-N-formylglycinamide + L-Glutamine + H2O <=> ADP + Orthophosphate + 2-(Formamido)-N1-(5'-phosphoribosyl)acetamidine + L-Glutamate (R04463, EC 6.3.5.3). Catalysed by phosphoribosylformylglycinamidine synthase subunit PurS: BK008_08890; phosphoribosylformylglycinamidine synthase subunit PurQ / glutaminase: BK008_08885; phosphoribosylformylglycinamidine synthase subunit PurL: BK008_04720.
Step 5: 2-(Formamido)-N1-(5'-phosphoribosyl)acetamidine <=> Aminoimidazole ribotide. ATP + 2-(Formamido)-N1-(5'-phosphoribosyl)acetamidine <=> ADP + Orthophosphate + Aminoimidazole ribotide (R04208, EC 6.3.3.1). Catalysed by phosphoribosylformylglycinamidine cyclo-ligase: BK008_03310.
Step 6: Aminoimidazole ribotide <=> 5-Carboxyamino-1-(5-phospho-D-ribosyl)imidazole. Reaction R07404. No gene is listed for this step.
Step 7: 5-Carboxyamino-1-(5-phospho-D-ribosyl)imidazole <=> 1-(5-Phospho-D-ribosyl)-5-amino-4-imidazolecarboxylate (R07405, EC 5.4.99.18). Catalysed by 5-(carboxyamino)imidazole ribonucleotide mutase: BK008_04615.
Step 8: 1-(5-Phospho-D-ribosyl)-5-amino-4-imidazolecarboxylate <=> 1-(5'-Phosphoribosyl)-5-amino-4-(N-succinocarboxamide)-imidazole. ATP + 1-(5-Phospho-D-ribosyl)-5-amino-4-imidazolecarboxylate + L-Aspartate <=> ADP + Orthophosphate + 1-(5'-Phosphoribosyl)-5-amino-4-(N-succinocarboxamide)-imidazole (R04591, EC 6.3.2.6). Catalysed by phosphoribosylaminoimidazole-succinocarboxamide synthase: BK008_08895.
Step 9: 1-(5'-Phosphoribosyl)-5-amino-4-(N-succinocarboxamide)-imidazole <=> 1-(5'-Phosphoribosyl)-5-amino-4-imidazolecarboxamide. 1-(5'-Phosphoribosyl)-5-amino-4-(N-succinocarboxamide)-imidazole <=> Fumarate + 1-(5'-Phosphoribosyl)-5-amino-4-imidazolecarboxamide (R04559, EC 4.3.2.2). Catalysed by adenylosuccinate lyase: BK008_05805.
Step 10: 1-(5'-Phosphoribosyl)-5-amino-4-imidazolecarboxamide <=> 1-(5'-Phosphoribosyl)-5-formamido-4-imidazolecarboxamide. Formate + ATP + 1-(5'-Phosphoribosyl)-5-amino-4-imidazolecarboxamide <=> ADP + Orthophosphate + 1-(5'-Phosphoribosyl)-5-formamido-4-imidazolecarboxamide (R06975, EC 6.3.4.23). Catalysed by 5-formaminoimidazole-4-carboxamide-1-(beta)-D-ribofuranosyl 5'-monophosphate synthetase: purP (BK008_05830).
Step 11: 1-(5'-Phosphoribosyl)-5-formamido-4-imidazolecarboxamide <=> IMP. IMP + H2O <=> 1-(5'-Phosphoribosyl)-5-formamido-4-imidazolecarboxamide (R01127, EC 3.5.4.10). Catalysed by IMP cyclohydrolase: BK008_06450.

## Gluconeogenesis, oxaloacetate => fructose-6P (module M00003, partly present)
Step 1: Oxaloacetate <=> Phosphoenolpyruvate. Reaction R00431 or R00726 or R00341. No gene is listed for this step.
Step 2: Phosphoenolpyruvate <=> 2-Phospho-D-glycerate. 2-Phospho-D-glycerate <=> Phosphoenolpyruvate + H2O (R00658, EC 4.2.1.11). Catalysed by enolase 1/2/3: BK008_00165, BK008_05845.
Step 3: 2-Phospho-D-glycerate <=> 3-Phospho-D-glycerate (R01518, EC 5.4.2.12). Catalysed by 2,3-bisphosphoglycerate-independent phosphoglycerate mutase: BK008_07845, BK008_10090.
Step 4: 3-Phospho-D-glycerate <=> 3-Phospho-D-glyceroyl phosphate. ATP + 3-Phospho-D-glycerate <=> ADP + 3-Phospho-D-glyceroyl phosphate (R01512, EC 2.7.2.3). Catalysed by phosphoglycerate kinase: BK008_06565.
Step 5: 3-Phospho-D-glyceroyl phosphate <=> D-Glyceraldehyde 3-phosphate. D-Glyceraldehyde 3-phosphate + Orthophosphate + NAD+ <=> 3-Phospho-D-glyceroyl phosphate + NADH + H+ (R01061, EC 1.2.1.59). Catalysed by glyceraldehyde-3-phosphate dehydrogenase (NAD(P)+) (phosphorylating): BK008_07445. Alternatively: D-Glyceraldehyde 3-phosphate + Orthophosphate + NADP+ <=> 3-Phospho-D-glyceroyl phosphate + NADPH + H+ (R01063, EC 1.2.1.59). Catalysed by glyceraldehyde-3-phosphate dehydrogenase (NAD(P)+) (phosphorylating): BK008_07445.
Step 6: D-Glyceraldehyde 3-phosphate <=> Glycerone phosphate (R01015, EC 5.3.1.1). Catalysed by triosephosphate isomerase (TIM): BK008_06560.
Step 7: Glycerone phosphate + D-Glyceraldehyde 3-phosphate <=> D-Fructose 1,6-bisphosphate. D-Fructose 1,6-bisphosphate <=> Glycerone phosphate + D-Glyceraldehyde 3-phosphate (R01068, EC 4.1.2.13). Catalysed by fructose 1,6-bisphosphate aldolase/phosphatase: BK008_01560; fructose-bisphosphate aldolase / 2-amino-3,7-dideoxy-D-threo-hept-6-ulosonate synthase: BK008_10575.
Step 8: D-Fructose 1,6-bisphosphate <=> D-Fructose 6-phosphate. D-Fructose 1,6-bisphosphate + H2O <=> D-Fructose 6-phosphate + Orthophosphate (R00762, EC 3.1.3.11). Catalysed by fructose 1,6-bisphosphate aldolase/phosphatase: BK008_01560.

## Cobalamin biosynthesis, aerobic, uroporphyrinogen III => precorrin 2 => cobyrinate a,c-diamide (module M00925, partly present)
Step 1: Uroporphyrinogen III <=> Precorrin 2. Reaction R03194 (BK008_08880), as in step 1 of module M00924.
Step 2: Precorrin 2 <=> Precorrin 3A. S-Adenosyl-L-methionine + Precorrin 2 <=> S-Adenosyl-L-homocysteine + Precorrin 3A + H+ (R03948, EC 2.1.1.130). Catalysed by precorrin-2/cobalt-factor-2 C20-methyltransferase: BK008_04825.
Step 3: Precorrin 3A <=> Precorrin 3B. Reaction R05217. No gene is listed for this step.
Step 4: Precorrin 3B <=> Precorrin 4. S-Adenosyl-L-methionine + Precorrin 3B <=> S-Adenosyl-L-homocysteine + Precorrin 4 (R05180, EC 2.1.1.131). Catalysed by precorrin-3B C17-methyltransferase / cobalt-factor III methyltransferase: BK008_05120.
Step 5: Precorrin 4 <=> Precorrin 5. S-Adenosyl-L-methionine + Precorrin 4 <=> S-Adenosyl-L-homocysteine + Precorrin 5 (R05181, EC 2.1.1.133). Catalysed by precorrin-4/cobalt-precorrin-4 C11-methyltransferase: BK008_00060.
Step 6: Precorrin 5 <=> Precorrin 6X. Reaction R05219. No gene is listed for this step.
Step 7: Precorrin 6X <=> Precorrin 6Y. Precorrin 6Y + NADP+ <=> Precorrin 6X + NADPH + H+ (R05150, EC 1.3.1.54). Catalysed by precorrin-6A/cobalt-precorrin-6A reductase: BK008_08205.
Step 8: Precorrin 6Y <=> Precorrin 8X. Reaction R05149. No gene is listed for this step.
Step 9: Precorrin 8X <=> Hydrogenobyrinate (R05177, EC 5.4.99.61). Catalysed by precorrin-8X/cobalt-precorrin-8 methylmutase: cbiC.
Step 10: Hydrogenobyrinate <=> Hydrogenobyrinate a,c diamide. Hydrogenobyrinate + 2 L-Glutamine + 2 ATP + 2 H2O <=> Hydrogenobyrinate a,c diamide + 2 Orthophosphate + 2 L-Glutamate + 2 ADP (R05224, EC 6.3.5.9). Catalysed by cobyrinic acid a,c-diamide synthase: BK008_05375.
Step 11: Hydrogenobyrinate a,c diamide <=> Cob(II)yrinate a,c diamide. Hydrogenobyrinate a,c diamide + Cobalt ion + ATP + H2O <=> Cob(II)yrinate a,c diamide + Orthophosphate + ADP + H+ (R05227, EC 6.6.1.2). Catalysed by cobaltochelatase CobN: BK008_08610, BK008_08670, BK008_08675, BK008_08680.

## Heme biosynthesis, plants and bacteria, glutamate => heme (module M00121, partly present)
Step 1: L-Glutamate <=> L-Glutamyl-tRNA(Glu). tRNA(Glu) + L-Glutamate + ATP <=> L-Glutamyl-tRNA(Glu) + Diphosphate + AMP (R05578, EC 6.1.1.17). Catalysed by glutamyl-tRNA synthetase: BK008_00115.
Step 2: L-Glutamyl-tRNA(Glu) <=> (S)-4-Amino-5-oxopentanoate. L-Glutamyl-tRNA(Glu) + NADPH + H+ <=> (S)-4-Amino-5-oxopentanoate + tRNA(Glu) + NADP+ (R04109, EC 1.2.1.70). Catalysed by glutamyl-tRNA reductase: BK008_06405.
Step 3: (S)-4-Amino-5-oxopentanoate <=> 5-Aminolevulinate. 5-Aminolevulinate <=> (S)-4-Amino-5-oxopentanoate (R02272, EC 5.4.3.8). Catalysed by glutamate-1-semialdehyde 2,1-aminomutase: BK008_08810.
Step 4: 5-Aminolevulinate <=> Porphobilinogen. 2 5-Aminolevulinate <=> Porphobilinogen + 2 H2O (R00036, EC 4.2.1.24). Catalysed by porphobilinogen synthase: BK008_09890.
Step 5: Porphobilinogen <=> Hydroxymethylbilane. 4 Porphobilinogen + H2O <=> Hydroxymethylbilane + 4 Ammonia (R00084, EC 2.5.1.61). Catalysed by hydroxymethylbilane synthase: BK008_07615.
Step 6: Hydroxymethylbilane <=> Uroporphyrinogen III. Hydroxymethylbilane <=> Uroporphyrinogen III + H2O (R03165, EC 4.2.1.75). Catalysed by uroporphyrinogen-III synthase: BK008_08875.
Step 7: Uroporphyrinogen III <=> Coproporphyrinogen III. Reaction R03197. No gene is listed for this step.
Step 8: Coproporphyrinogen III <=> Protoporphyrinogen IX. Reaction R03220 or R06895. No gene is listed for this step.
Step 9: Protoporphyrinogen IX <=> Protoporphyrin. Protoporphyrinogen IX + 3 Quinone <=> Protoporphyrin + 3 Hydroquinone (R09489, EC 1.3.5.3). Catalysed by menaquinone-dependent protoporphyrinogen oxidase: BK008_06950.
Step 10: Protoporphyrin <=> Heme. Reaction R00310. No gene is listed for this step.

## Incomplete reductive citrate cycle, acetyl-CoA => oxoglutarate (module M00620, partly present)
Step 1: Acetyl-CoA <=> Pyruvate. Reaction R01196 (porA, BK008_02320, BK008_02310, BK008_02305, BK008_06295, BK008_06520, BK008_06300, BK008_06525), as in the alternative to steps 1-3 of module M00307.
Step 2: Pyruvate <=> Oxaloacetate. ATP + Pyruvate + HCO3- <=> ADP + Orthophosphate + Oxaloacetate (R00344, EC 6.4.1.1). Catalysed by pyruvate carboxylase subunit A: BK008_00380; pyruvate carboxylase subunit B: BK008_02830.
Step 3: Oxaloacetate <=> (S)-Malate. (S)-Malate + NAD+ <=> Oxaloacetate + NADH + H+ (R00342, EC 1.1.1.37). Catalysed by malate dehydrogenase: BK008_01575.
Step 4: (S)-Malate <=> Fumarate. (S)-Malate <=> Fumarate + H2O (R01082, EC 4.2.1.2). Catalysed by fumarate hydratase subunit alpha: BK008_02335, BK008_02605; fumarate hydratase subunit beta: BK008_00530, BK008_02885.
Step 5: Fumarate <=> Succinate. Fumarate + Coenzyme M + Coenzyme B <=> Succinate + Coenzyme M 7-mercaptoheptanoylthreonine-phosphate heterodisulfide (R10660, EC 1.3.4.1). Catalysed by fumarate reductase (CoM/CoB) subunit B: BK008_01125, BK008_06905.
Step 6: Succinate <=> Succinyl-CoA. ATP + Succinate + CoA <=> ADP + Orthophosphate + Succinyl-CoA (R00405, EC 6.2.1.5). Catalysed by succinyl-CoA synthetase alpha subunit: BK008_01305; succinyl-CoA synthetase beta subunit: BK008_06535.
Step 7: Succinyl-CoA <=> 2-Oxoglutarate. 2 Reduced ferredoxin + Succinyl-CoA + CO2 + 2 H+ <=> 2 Oxidized ferredoxin + 2-Oxoglutarate + CoA (R01197, EC 1.2.7.11, 1.2.7.3). Catalysed by 2-oxoglutarate/2-oxoacid ferredoxin oxidoreductase subunit alpha: BK008_06295, BK008_06520; 2-oxoglutarate/2-oxoacid ferredoxin oxidoreductase subunit beta: BK008_06300, BK008_06525; 2-oxoglutarate ferredoxin oxidoreductase subunit delta: BK008_06515; 2-oxoglutarate ferredoxin oxidoreductase subunit gamma: BK008_06530.

## De novo pyrimidine biosynthesis, glutamine (+ PRPP) => UMP (module M00051, partly present)
Step 1: L-Glutamine <=> Carbamoyl phosphate. 2 ATP + L-Glutamine + HCO3- + H2O <=> 2 ADP + Orthophosphate + L-Glutamate + Carbamoyl phosphate (R00575, EC 6.3.5.5). Catalysed by carbamoyl-phosphate synthase large subunit: BK008_08180; carbamoyl-phosphate synthase small subunit: BK008_08185.
Step 2: Carbamoyl phosphate <=> N-Carbamoyl-L-aspartate. Carbamoyl phosphate + L-Aspartate <=> Orthophosphate + N-Carbamoyl-L-aspartate (R01397, EC 2.1.3.2). Catalysed by aspartate carbamoyltransferase catalytic subunit: BK008_05180; aspartate carbamoyltransferase regulatory subunit: BK008_12040.
Step 3: N-Carbamoyl-L-aspartate <=> (S)-Dihydroorotate. (S)-Dihydroorotate + H2O <=> N-Carbamoyl-L-aspartate (R01993, EC 3.5.2.3). Catalysed by dihydroorotase: BK008_02930.
Step 4: (S)-Dihydroorotate <=> Orotate. (S)-Dihydroorotate + NAD+ <=> Orotate + H+ + NADH (R01869, EC 1.3.1.14). Catalysed by dihydroorotate dehydrogenase electron transfer subunit: BK008_03435.
Step 5: Orotate + 5-Phospho-alpha-D-ribose 1-diphosphate <=> Orotidine 5'-phosphate. Orotidine 5'-phosphate + Diphosphate <=> Orotate + 5-Phospho-alpha-D-ribose 1-diphosphate (R01870, EC 2.4.2.10). Catalysed by orotate phosphoribosyltransferase: BK008_00950.
Step 6: Orotidine 5'-phosphate <=> UMP. Orotidine 5'-phosphate <=> UMP + CO2 (R00965, EC 4.1.1.23). Catalysed by orotidine-5'-phosphate decarboxylase: BK008_09395.

## NAD biosynthesis, aspartate => quinolinate => NAD (module M00115, partly present)
Step 1: L-Aspartate <=> Iminoaspartate. L-Aspartate + NAD+ <=> Iminoaspartate + NADH + H+ (R07410, EC 1.4.1.21). Catalysed by aspartate dehydrogenase: BK008_02555, BK008_07220. Alternatively: L-Aspartate + NADP+ <=> Iminoaspartate + NADPH + H+ (R07407, EC 1.4.1.21). Catalysed by aspartate dehydrogenase: BK008_02555, BK008_07220.
Step 2: Iminoaspartate <=> Quinolinate. Quinolinate + 2 H2O + Orthophosphate <=> Iminoaspartate + Glycerone phosphate (R04292, EC 2.5.1.72). Catalysed by quinolinate synthase: BK008_01685.
Step 3: Quinolinate <=> Nicotinate D-ribonucleotide. Nicotinate D-ribonucleotide + Diphosphate + CO2 <=> Quinolinate + 5-Phospho-alpha-D-ribose 1-diphosphate (R03348, EC 2.4.2.19). Catalysed by nicotinate-nucleotide pyrophosphorylase (carboxylating): BK008_01195.
Step 4: Nicotinate D-ribonucleotide <=> Deamino-NAD+. ATP + Nicotinate D-ribonucleotide <=> Diphosphate + Deamino-NAD+ (R03005, EC 2.7.7.1). Catalysed by nicotinamide-nucleotide adenylyltransferase: BK008_11740.
Step 5: Deamino-NAD+ <=> NAD+. ATP + Deamino-NAD+ + Ammonia <=> AMP + Diphosphate + NAD+ (R00189, EC 6.3.1.5). Catalysed by NAD+ synthase: BK008_05680.

## Methionine biosynthesis, aspartate => homoserine => methionine (module M00017, partly present)
Step 1: L-Aspartate <=> 4-Phospho-L-aspartate. Reaction R00480 (BK008_09020), as in step 1 of module M00527.
Step 2: 4-Phospho-L-aspartate <=> L-Aspartate 4-semialdehyde. Reaction R02291 (BK008_09005), as in step 2 of module M00527.
Step 3: L-Aspartate 4-semialdehyde <=> L-Homoserine. L-Homoserine + NAD+ <=> L-Aspartate 4-semialdehyde + NADH + H+ (R01773, EC 1.1.1.3). Catalysed by homoserine dehydrogenase: BK008_03705, BK008_10095. Alternatively: L-Homoserine + NADP+ <=> L-Aspartate 4-semialdehyde + NADPH + H+ (R01775, EC 1.1.1.3). Catalysed by homoserine dehydrogenase: BK008_03705, BK008_10095.
Step 4: L-Homoserine <=> O-Succinyl-L-homoserine. Succinyl-CoA + L-Homoserine <=> CoA + O-Succinyl-L-homoserine (R01777, EC 2.3.1.46). Catalysed by homoserine O-acetyltransferase/O-succinyltransferase: BK008_04820.
Step 5: O-Succinyl-L-homoserine <=> L-Cystathionine. Reaction R03260. No gene is listed for this step.
Step 6: From the product of step 3: L-Homoserine <=> O-Phospho-L-homoserine. Reaction R01771. No gene is listed for this step.
Step 7: O-Phospho-L-homoserine <=> L-Cystathionine. Reaction R13363. No gene is listed for this step.
Step 8: L-Cystathionine <=> L-Homocysteine. Reaction R01286. No gene is listed for this step.
Step 9: L-Homocysteine <=> L-Methionine. 5-Methyltetrahydropteroyltri-L-glutamate + L-Homocysteine <=> Tetrahydropteroyltri-L-glutamate + L-Methionine (R04405, EC 2.1.1.14). Catalysed by 5-methyltetrahydropteroyltriglutamate--homocysteine methyltransferase: BK008_08400.

## Coenzyme A biosynthesis, archaea, 2-oxoisovalerate => 4-phosphopantoate => CoA (module M00914, partly present)
Step 1: 3-Methyl-2-oxobutanoic acid <=> 2-Dehydropantoate. Reaction R01226. No gene is listed for this step.
Step 2: 2-Dehydropantoate <=> (R)-Pantoate. Reaction R02472. No gene is listed for this step.
Step 3: (R)-Pantoate <=> (R)-4-Phosphopantoate. ATP + (R)-Pantoate <=> ADP + (R)-4-Phosphopantoate (R09378, EC 2.7.1.169). Catalysed by pantoate kinase: BK008_08855.
Step 4: (R)-4-Phosphopantoate <=> D-4'-Phosphopantothenate. ATP + (R)-4-Phosphopantoate + beta-Alanine <=> AMP + Diphosphate + D-4'-Phosphopantothenate (R09379, EC 6.3.2.36). Catalysed by 4-phosphopantoate---beta-alanine ligase: BK008_10055.
Step 5: D-4'-Phosphopantothenate <=> (R)-4'-Phosphopantothenoyl-L-cysteine. CTP + D-4'-Phosphopantothenate + L-Cysteine <=> CMP + Diphosphate + (R)-4'-Phosphopantothenoyl-L-cysteine (R04231, EC 6.3.2.5). Catalysed by phosphopantothenoylcysteine decarboxylase / phosphopantothenate---cysteine ligase: BK008_03615.
Step 6: (R)-4'-Phosphopantothenoyl-L-cysteine <=> Pantetheine 4'-phosphate. (R)-4'-Phosphopantothenoyl-L-cysteine <=> Pantetheine 4'-phosphate + CO2 (R03269, EC 4.1.1.36). Catalysed by phosphopantothenoylcysteine decarboxylase / phosphopantothenate---cysteine ligase: BK008_03615.
Step 7: Pantetheine 4'-phosphate <=> Dephospho-CoA. ATP + Pantetheine 4'-phosphate <=> Diphosphate + Dephospho-CoA (R03035, EC 2.7.7.3). Catalysed by pantetheine-phosphate adenylyltransferase: BK008_00735.
Step 8: Dephospho-CoA <=> CoA. GTP + Dephospho-CoA <=> GDP + CoA (R12608, EC 2.7.1.237). Catalysed by GTP-dependent dephospho-CoA kinase: BK008_01475.

## Shikimate pathway, phosphoenolpyruvate + erythrose-4P => chorismate (module M00022, partly present)
Step 1: Phosphoenolpyruvate + D-Erythrose 4-phosphate <=> 2-Dehydro-3-deoxy-D-arabino-heptonate 7-phosphate. Reaction R01826. No gene is listed for this step.
Step 2: 2-Dehydro-3-deoxy-D-arabino-heptonate 7-phosphate <=> 3-Dehydroquinate. Reaction R03083. No gene is listed for this step.
Step 3: 3-Dehydroquinate <=> 3-Dehydroshikimate. 3-Dehydroquinate <=> 3-Dehydroshikimate + H2O (R03084, EC 4.2.1.10). Catalysed by 3-dehydroquinate dehydratase I: BK008_01295.
Step 4: 3-Dehydroshikimate <=> Shikimate. Shikimate + NADP+ <=> 3-Dehydroshikimate + NADPH + H+ (R02413, EC 1.1.1.25). Catalysed by shikimate dehydrogenase: BK008_01335.
Step 5: Shikimate <=> Shikimate 3-phosphate. ATP + Shikimate <=> ADP + Shikimate 3-phosphate (R02412, EC 2.7.1.71). Catalysed by shikimate kinase: BK008_09035.
Step 6: Shikimate 3-phosphate <=> 5-O-(1-Carboxyvinyl)-3-phosphoshikimate. Phosphoenolpyruvate + Shikimate 3-phosphate <=> Orthophosphate + 5-O-(1-Carboxyvinyl)-3-phosphoshikimate (R03460, EC 2.5.1.19). Catalysed by 3-phosphoshikimate 1-carboxyvinyltransferase: BK008_12075.
Step 7: 5-O-(1-Carboxyvinyl)-3-phosphoshikimate <=> Chorismate. 5-O-(1-Carboxyvinyl)-3-phosphoshikimate <=> Chorismate + Orthophosphate (R01714, EC 4.2.3.5). Catalysed by chorismate synthase: BK008_09910.

## Pyrimidine deoxyribonucleotide biosynthesis, UDP => dTTP (module M00938, partly present)
Step 1: UDP <=> dUDP. Reaction R02018. No gene is listed for this step.
Step 2: dUDP <=> dUTP. ATP + dUDP <=> ADP + dUTP (R02331, EC 2.7.4.6). Catalysed by nucleoside-diphosphate kinase: BK008_01435.
Step 3: dUTP <=> dUMP. dUTP + H2O <=> dUMP + Diphosphate (R02100, EC 3.6.1.23). Catalysed by dUTP diphosphatase: BK008_01895.
Step 4: dUMP <=> dTMP. dUMP + 5,10-Methylenetetrahydrofolate <=> Dihydrofolate + dTMP (R02101, EC 2.1.1.45). Catalysed by thymidylate synthase: BK008_08405.
